Glycerophospholipid metabolism in Pseudomonas putida KT2440
Subsystem of RA6 (SystemsBioinformatics/pub-data), a genome-scale metabolic model of Pseudomonas putida KT2440. It holds 14 reactions and 16 genes.

reaction | equation | compartment | EC | gene rule | PMID
R00748: ethanolamine-phosphate phosphate-lyase (deaminating; acetaldehyde-forming) | H2O + Ethanolamine phosphate <-> Orthophosphate + Ammonia + Acetaldehyde | system | 4.2.3.2 | PP_3361 or PP_4154 | -
R00749: ethanolamine ammonia-lyase (acetaldehyde-forming) | Ethanolamine <-> Ammonia + Acetaldehyde | system | 4.3.1.7 | PP_0543 or PP_0542 | -
R01030: sn-Glycero-3-phosphocholine glycerophosphohydrolase | H2O + sn-Glycero-3-phosphocholine -> sn-Glycerol 3-phosphate + Choline | system | 3.1.4.2, 3.1.4.46 | PP_2152 | -
R00842: sn-Glycerol-3-phosphate:NAD+ 2-oxidoreductase | NAD+ + sn-Glycerol 3-phosphate <-> NADH + H+ + Glycerone phosphate | system | 1.1.1.8, 1.1.1.94 | PP_4169 | -
R00844: sn-Glycerol-3-phosphate:NADP+ 2-oxidoreductase | NADP+ + sn-Glycerol 3-phosphate <-> NADPH + H+ + Glycerone phosphate | system | 1.1.1.94 | PP_4169 | -
R00848: sn-Glycerol-3-phosphate:(acceptor) 2-oxidoreductase | FAD + sn-Glycerol 3-phosphate <-> Glycerone phosphate + FADH2 | system | 1.1.5.3 | PP_1073 | -
R01470: sn-Glycero-3-phosphoethanolamine glycerophosphohydrolase | H2O + sn-Glycero-3-phosphoethanolamine -> sn-Glycerol 3-phosphate + Ethanolamine | system | 3.1.4.2, 3.1.4.46 | PP_2152 | -
R11062: phosphatidylethanolamine:phosphatidylglycerol 3-phosphatidyltransferase | Phosphatidylglycerol + Phosphatidylethanolamine <-> Ethanolamine + Cardiolipin | system | 2.7.8.- | PP_5276 | -
R02030: CDP-diacylglycerol:phosphatidylglycerol 3-phosphatidyltransferase | CDP-diacylglycerol + Phosphatidylglycerol <-> CMP + Cardiolipin | system | 2.7.8.41 | PP_4097 | -
R07390: cardiolipin synthase | 2 Phosphatidylglycerol <-> Glycerol + Cardiolipin | system | 2.7.8.- | PP_5364 or PP_3264 or PP_0892 | -
R01799: CTP:phosphatidate cytidyltransferase | CTP + Phosphatidate <-> Diphosphate + CDP-diacylglycerol | system | 2.7.7.41 | PP_1596 | -
R02029: Phosphatidylglycerophosphate phosphohydrolase | H2O + Phosphatidylglycerophosphate <-> Orthophosphate + Phosphatidylglycerol | system | 3.1.3.27 | PP_0520 | -
R02055: Phsophatidyl-L-serine carboxy-lyase | Phosphatidylserine <-> CO2 + Phosphatidylethanolamine | system | 4.1.1.65 | PP_4908 | -
R04864: 2-Acyl-sn-glycero-3-phosphoethanolamine O-acyltransferase | Acyl-[acyl-carrier protein] + 2-Acyl-sn-glycero-3-phosphoethanolamine -> Acyl-carrier protein + Phosphatidylethanolamine | system | 2.3.1.40 | PP_1700 | -